Pathway: Metabolic pathways - Micrococcus porci (part 3 of 6)
KEGG pathway mpor01100
Organism: Micrococcus porci (Prokaryotes > Bacteria > Actinomycetota > Micrococcus)
Projected from a reference pathway through KEGG orthologs, so not all of it need apply to this organism.

Phenylacetate degradation, phenylaxetate => acetyl-CoA/succinyl-CoA (module M00878, partly present)
Step 1: Phenylacetic acid <=> Phenylacetyl-CoA. ATP + Phenylacetic acid + CoA <=> AMP + Diphosphate + Phenylacetyl-CoA (R02539, EC 6.2.1.30). Catalysed by phenylacetate-CoA ligase: KW076_03790.
Step 2: Phenylacetyl-CoA <=> 2-(1,2-Epoxy-1,2-dihydrophenyl)acetyl-CoA. Phenylacetyl-CoA + Oxygen + NADPH + H+ <=> 2-(1,2-Epoxy-1,2-dihydrophenyl)acetyl-CoA + H2O + NADP+ (R09838, EC 1.14.13.149). Catalysed by ring-1,2-phenylacetyl-CoA epoxidase subunit PaaA: paaA (KW076_03880); ring-1,2-phenylacetyl-CoA epoxidase subunit PaaB: paaB (KW076_03875); ring-1,2-phenylacetyl-CoA epoxidase subunit PaaC: paaC (KW076_03870); ring-1,2-phenylacetyl-CoA epoxidase subunit PaaD: paaJ (KW076_03865); ring-1,2-phenylacetyl-CoA epoxidase subunit PaaE: paaK (KW076_03860).
Step 3: 2-(1,2-Epoxy-1,2-dihydrophenyl)acetyl-CoA <=> 2-Oxepin-2(3H)-ylideneacetyl-CoA (R09837, EC 5.3.3.18). Catalysed by 2-(1,2-epoxy-1,2-dihydrophenyl)acetyl-CoA isomerase: KW076_04270.
Step 4: 2-Oxepin-2(3H)-ylideneacetyl-CoA <=> 3-Oxo-5,6-dehydrosuberyl-CoA semialdehyde. 2-Oxepin-2(3H)-ylideneacetyl-CoA + H2O <=> 3-Oxo-5,6-dehydrosuberyl-CoA semialdehyde (R09836, EC 3.3.2.12). Catalysed by oxepin-CoA hydrolase / 3-oxo-5,6-dehydrosuberyl-CoA semialdehyde dehydrogenase: paaZ (KW076_03810).
Step 5: 3-Oxo-5,6-dehydrosuberyl-CoA semialdehyde <=> 3-Oxo-5,6-dehydrosuberyl-CoA. 3-Oxo-5,6-dehydrosuberyl-CoA semialdehyde + NADP+ + H2O <=> 3-Oxo-5,6-dehydrosuberyl-CoA + NADPH + H+ (R09820, EC 1.2.1.91). Catalysed by oxepin-CoA hydrolase / 3-oxo-5,6-dehydrosuberyl-CoA semialdehyde dehydrogenase: paaZ.
Step 6: 3-Oxo-5,6-dehydrosuberyl-CoA <=> 5-Carboxy-2-pentenoyl-CoA. 3-Oxo-5,6-dehydrosuberyl-CoA + CoA <=> 5-Carboxy-2-pentenoyl-CoA + Acetyl-CoA (R09839, EC 2.3.1.223). Catalysed by 2-(1,2-epoxy-1,2-dihydrophenyl)acetyl-CoA isomerase: KW076_04270.
Step 7: 5-Carboxy-2-pentenoyl-CoA <=> (3S)-3-Hydroxyadipyl-CoA. 5-Carboxy-2-pentenoyl-CoA + H2O <=> (3S)-3-Hydroxyadipyl-CoA (R06942, EC 4.2.1.17). Catalysed by enoyl-CoA hydratase: KW076_00470; 3-hydroxyacyl-CoA dehydrogenase / enoyl-CoA hydratase / 3-hydroxybutyryl-CoA epimerase: KW076_03685.
Step 8: (3S)-3-Hydroxyadipyl-CoA <=> 3-Oxoadipyl-CoA. (3S)-3-Hydroxyadipyl-CoA + NAD+ <=> 3-Oxoadipyl-CoA + NADH + H+ (R06941, EC 1.1.1.157, 1.1.1.35). Catalysed by 3-hydroxybutyryl-CoA dehydrogenase: KW076_03835, KW076_10510; 3-hydroxyacyl-CoA dehydrogenase / enoyl-CoA hydratase / 3-hydroxybutyryl-CoA epimerase: KW076_03685.
Step 9: 3-Oxoadipyl-CoA <=> Succinyl-CoA. Succinyl-CoA + Acetyl-CoA <=> CoA + 3-Oxoadipyl-CoA (R00829, EC 2.3.1.16). Catalysed by acetyl-CoA acyltransferase: KW076_04295.

Riboflavin biosynthesis, plants and bacteria, GTP => riboflavin/FMN/FAD (module M00125, partly present)
Step 1: GTP <=> 2,5-Diamino-6-(5-phospho-D-ribosylamino)pyrimidin-4(3H)-one. GTP + 4 H2O <=> Formate + 2,5-Diamino-6-(5-phospho-D-ribosylamino)pyrimidin-4(3H)-one + 2 Orthophosphate (R00425, EC 3.5.4.25). Catalysed by 3,4-dihydroxy 2-butanone 4-phosphate synthase / GTP cyclohydrolase II: ribB (KW076_08600).
Step 2: 2,5-Diamino-6-(5-phospho-D-ribosylamino)pyrimidin-4(3H)-one <=> 5-Amino-6-(5'-phosphoribosylamino)uracil. 2,5-Diamino-6-(5-phospho-D-ribosylamino)pyrimidin-4(3H)-one + H2O <=> 5-Amino-6-(5'-phosphoribosylamino)uracil + Ammonia (R03459, EC 3.5.4.26). Catalysed by diaminohydroxyphosphoribosylaminopyrimidine deaminase / 5-amino-6-(5-phosphoribosylamino)uracil reductase: ribD (KW076_08610).
Step 3: 5-Amino-6-(5'-phosphoribosylamino)uracil <=> 5-Amino-6-(5'-phospho-D-ribitylamino)uracil. 5-Amino-6-(5'-phospho-D-ribitylamino)uracil + NADP+ <=> 5-Amino-6-(5'-phosphoribosylamino)uracil + NADPH + H+ (R03458, EC 1.1.1.193). Catalysed by diaminohydroxyphosphoribosylaminopyrimidine deaminase / 5-amino-6-(5-phosphoribosylamino)uracil reductase: ribD.
Step 4: 5-Amino-6-(5'-phospho-D-ribitylamino)uracil <=> 5-Amino-6-(1-D-ribitylamino)uracil. Reaction R07280. No gene is listed for this step.
Step 5: New starting compound: D-Ribulose 5-phosphate <=> L-3,4-Dihydroxybutan-2-one 4-phosphate. D-Ribulose 5-phosphate <=> L-3,4-Dihydroxybutan-2-one 4-phosphate + Formate (R07281, EC 4.1.99.12). Catalysed by 3,4-dihydroxy 2-butanone 4-phosphate synthase / GTP cyclohydrolase II: ribB.
Step 6: 5-Amino-6-(1-D-ribitylamino)uracil + L-3,4-Dihydroxybutan-2-one 4-phosphate <=> 6,7-Dimethyl-8-(D-ribityl)lumazine. 5-Amino-6-(1-D-ribitylamino)uracil + L-3,4-Dihydroxybutan-2-one 4-phosphate <=> 6,7-Dimethyl-8-(D-ribityl)lumazine + 2 H2O + Orthophosphate (R04457, EC 2.5.1.78). Catalysed by 6,7-dimethyl-8-ribityllumazine synthase: ribH (KW076_08595).
Step 7: 6,7-Dimethyl-8-(D-ribityl)lumazine <=> Riboflavin. 2 6,7-Dimethyl-8-(D-ribityl)lumazine <=> Riboflavin + 5-Amino-6-(1-D-ribitylamino)uracil (R00066, EC 2.5.1.9). Catalysed by riboflavin synthase: KW076_08605.
Step 8: Riboflavin <=> FMN. ATP + Riboflavin <=> ADP + FMN (R00549, EC 2.7.1.26). Catalysed by riboflavin kinase / FMN adenylyltransferase: KW076_10760.
Step 9: FMN <=> FAD. ATP + FMN <=> Diphosphate + FAD (R00161, EC 2.7.7.2). Catalysed by riboflavin kinase / FMN adenylyltransferase: KW076_10760.

Methionine biosynthesis, aspartate => homoserine => methionine (module M00017, partly present)
Step 1: L-Aspartate <=> 4-Phospho-L-aspartate. Reaction R00480 (KW076_00590), as in step 1 of module M00016.
Step 2: 4-Phospho-L-aspartate <=> L-Aspartate 4-semialdehyde. Reaction R02291 (asd), as in step 2 of module M00016.
Step 3: L-Aspartate 4-semialdehyde <=> L-Homoserine. Reaction R01773 (KW076_10270), as in step 3 of module M00018. Alternatively: Reaction R01775 (KW076_10270), as in step 3 of module M00018.
Step 4: L-Homoserine <=> O-Succinyl-L-homoserine. Succinyl-CoA + L-Homoserine <=> CoA + O-Succinyl-L-homoserine (R01777, EC 2.3.1.46). Catalysed by homoserine O-acetyltransferase/O-succinyltransferase: KW076_11340.
Step 5: O-Succinyl-L-homoserine <=> L-Cystathionine. O-Succinyl-L-homoserine + L-Cysteine <=> L-Cystathionine + Succinate (R03260, EC 2.5.1.48). Catalysed by cystathionine gamma-synthase: KW076_03060, KW076_05225.
Step 6: From the product of step 3: L-Homoserine <=> O-Phospho-L-homoserine. Reaction R01771 (thrB), as in step 4 of module M00018.
Step 7: O-Phospho-L-homoserine <=> L-Cystathionine. Reaction R13363. No gene is listed for this step.
Step 8: L-Cystathionine <=> L-Homocysteine. Reaction R01286. No gene is listed for this step.
Step 9: L-Homocysteine <=> L-Methionine. 5-Methyltetrahydropteroyltri-L-glutamate + L-Homocysteine <=> Tetrahydropteroyltri-L-glutamate + L-Methionine (R04405, EC 2.1.1.14). Catalysed by 5-methyltetrahydropteroyltriglutamate--homocysteine methyltransferase: KW076_03070.

Menaquinone biosynthesis, chorismate (+ polyprenyl-PP) => menaquinol (module M00116, partly present)
Step 1: Chorismate <=> Isochorismate (R01717, EC 5.4.4.2). Catalysed by isochorismate synthase: KW076_02920.
Step 2: Isochorismate <=> 2-Succinyl-5-enolpyruvyl-6-hydroxy-3-cyclohexene-1-carboxylate. Isochorismate + 2-Oxoglutarate <=> 2-Succinyl-5-enolpyruvyl-6-hydroxy-3-cyclohexene-1-carboxylate + CO2 (R08165, EC 2.2.1.9). Catalysed by 2-succinyl-5-enolpyruvyl-6-hydroxy-3-cyclohexene-1-carboxylate synthase: menD (KW076_05145).
Step 3: 2-Succinyl-5-enolpyruvyl-6-hydroxy-3-cyclohexene-1-carboxylate <=> (1R,6R)-6-Hydroxy-2-succinylcyclohexa-2,4-diene-1-carboxylate. Reaction R08166. No gene is listed for this step.
Step 4: (1R,6R)-6-Hydroxy-2-succinylcyclohexa-2,4-diene-1-carboxylate <=> 2-Succinylbenzoate. 2-Succinylbenzoate + H2O <=> (1R,6R)-6-Hydroxy-2-succinylcyclohexa-2,4-diene-1-carboxylate (R04031, EC 4.2.1.113). Catalysed by o-succinylbenzoate synthase: KW076_05135.
Step 5: 2-Succinylbenzoate <=> 2-Succinylbenzoyl-CoA. ATP + 2-Succinylbenzoate + CoA <=> AMP + Diphosphate + 2-Succinylbenzoyl-CoA (R04030, EC 6.2.1.26). Catalysed by o-succinylbenzoate---CoA ligase: KW076_05065.
Step 6: 2-Succinylbenzoyl-CoA <=> 1,4-Dihydroxy-2-naphthoyl-CoA. 2-Succinylbenzoyl-CoA <=> 1,4-Dihydroxy-2-naphthoyl-CoA + H2O (R07263, EC 4.1.3.36). Catalysed by naphthoate synthase: KW076_05075.
Step 7: 1,4-Dihydroxy-2-naphthoyl-CoA <=> 1,4-Dihydroxy-2-naphthoate. Reaction R07262. No gene is listed for this step.
Step 8: 1,4-Dihydroxy-2-naphthoate + all-trans-Polyprenyl diphosphate <=> Demethylmenaquinol. all-trans-Polyprenyl diphosphate + 1,4-Dihydroxy-2-naphthoate <=> Demethylmenaquinol + Diphosphate + CO2 (R10757, EC 2.5.1.74). Catalysed by 1,4-dihydroxy-2-naphthoate polyprenyltransferase: KW076_05060.
Step 9: Demethylmenaquinol <=> Menaquinol. Demethylmenaquinol + S-Adenosyl-L-methionine <=> Menaquinol + S-Adenosyl-L-homocysteine (R09736, EC 2.1.1.163). Catalysed by demethylmenaquinone methyltransferase / 2-methoxy-6-polyprenyl-1,4-benzoquinol methylase: KW076_02535.

C5 isoprenoid biosynthesis, non-mevalonate pathway (module M00096, partly present)
Step 1: D-Glyceraldehyde 3-phosphate + Pyruvate <=> 1-Deoxy-D-xylulose 5-phosphate. Pyruvate + D-Glyceraldehyde 3-phosphate <=> 1-Deoxy-D-xylulose 5-phosphate + CO2 (R05636, EC 2.2.1.7). Catalysed by 1-deoxy-D-xylulose-5-phosphate synthase: dxs (KW076_07515).
Step 2: 1-Deoxy-D-xylulose 5-phosphate <=> 2-C-Methyl-D-erythritol 4-phosphate. 2-C-Methyl-D-erythritol 4-phosphate + NADP+ <=> 1-Deoxy-D-xylulose 5-phosphate + NADPH + H+ (R05688, EC 1.1.1.267). Catalysed by 1-deoxy-D-xylulose-5-phosphate reductoisomerase: dxr (KW076_10830).
Step 3: 2-C-Methyl-D-erythritol 4-phosphate <=> 4-(Cytidine 5'-diphospho)-2-C-methyl-D-erythritol. Reaction R05633. No gene is listed for this step.
Step 4: 4-(Cytidine 5'-diphospho)-2-C-methyl-D-erythritol <=> 2-Phospho-4-(cytidine 5'-diphospho)-2-C-methyl-D-erythritol. 4-(Cytidine 5'-diphospho)-2-C-methyl-D-erythritol + ATP <=> 2-Phospho-4-(cytidine 5'-diphospho)-2-C-methyl-D-erythritol + ADP (R05634, EC 2.7.1.148). Catalysed by 4-diphosphocytidyl-2-C-methyl-D-erythritol kinase: KW076_11705.
Step 5: 2-Phospho-4-(cytidine 5'-diphospho)-2-C-methyl-D-erythritol <=> 2-C-Methyl-D-erythritol 2,4-cyclodiphosphate. Reaction R05637. No gene is listed for this step.
Step 6: 2-C-Methyl-D-erythritol 2,4-cyclodiphosphate <=> 1-Hydroxy-2-methyl-2-butenyl 4-diphosphate. 2-C-Methyl-D-erythritol 2,4-cyclodiphosphate + 2 Reduced ferredoxin <=> 1-Hydroxy-2-methyl-2-butenyl 4-diphosphate + H2O + 2 Oxidized ferredoxin (R08689, EC 1.17.7.1). Catalysed by (E)-4-hydroxy-3-methylbut-2-enyl-diphosphate synthase: ispG (KW076_10820). Alternatively: 1-Hydroxy-2-methyl-2-butenyl 4-diphosphate + H2O + Oxidized flavodoxin <=> 2-C-Methyl-D-erythritol 2,4-cyclodiphosphate + Reduced flavodoxin (R10859, EC 1.17.7.3). Catalysed by (E)-4-hydroxy-3-methylbut-2-enyl-diphosphate synthase: ispG.
Step 7: 1-Hydroxy-2-methyl-2-butenyl 4-diphosphate <=> Isopentenyl diphosphate. 1-Hydroxy-2-methyl-2-butenyl 4-diphosphate + 2 Reduced ferredoxin + 2 H+ <=> Isopentenyl diphosphate + 2 Oxidized ferredoxin + H2O (R05884, EC 1.17.7.4). Catalysed by 4-hydroxy-3-methylbut-2-en-1-yl diphosphate reductase: KW076_05875.
Step 8: Isopentenyl diphosphate <=> Dimethylallyl diphosphate (R01123, EC 5.3.3.2). Catalysed by isopentenyl-diphosphate Delta-isomerase: idi (KW076_02955).

Siroheme biosynthesis, glutamyl-tRNA => siroheme (module M00846, partly present)
Step 1: L-Glutamyl-tRNA(Glu) <=> (S)-4-Amino-5-oxopentanoate. Reaction R04109 (KW076_06445), as in step 2 of module M00121.
Step 2: (S)-4-Amino-5-oxopentanoate <=> 5-Aminolevulinate. Reaction R02272 (hemL), as in step 3 of module M00121.
Step 3: 5-Aminolevulinate <=> Porphobilinogen. Reaction R00036 (hemB), as in step 4 of module M00121.
Step 4: Porphobilinogen <=> Hydroxymethylbilane. Reaction R00084 (hemC), as in step 5 of module M00121.
Step 5: Hydroxymethylbilane <=> Uroporphyrinogen III. Reaction R03165. No gene is listed for this step.
Step 6: Uroporphyrinogen III <=> Precorrin 2. 2 S-Adenosyl-L-methionine + Uroporphyrinogen III <=> 2 S-Adenosyl-L-homocysteine + Precorrin 2 (R03194, EC 2.1.1.107). Catalysed by uroporphyrin-III C-methyltransferase / precorrin-2 dehydrogenase / sirohydrochlorin ferrochelatase: cobA (KW076_09260).
Step 7: Precorrin 2 <=> Sirohydrochlorin. Precorrin 2 + NAD+ <=> Sirohydrochlorin + NADH + H+ (R03947, EC 1.3.1.76). Catalysed by uroporphyrin-III C-methyltransferase / precorrin-2 dehydrogenase / sirohydrochlorin ferrochelatase: cobA.
Step 8: Sirohydrochlorin <=> Siroheme. Siroheme + 2 H+ <=> Fe2+ + Sirohydrochlorin (R02864, EC 4.99.1.4). Catalysed by uroporphyrin-III C-methyltransferase / precorrin-2 dehydrogenase / sirohydrochlorin ferrochelatase: cobA.

Heme biosynthesis, bacteria, glutamyl-tRNA => coproporphyrin III => heme (module M00926, partly present)
Step 1: L-Glutamyl-tRNA(Glu) <=> (S)-4-Amino-5-oxopentanoate. Reaction R04109 (KW076_06445), as in step 2 of module M00121.
Step 2: (S)-4-Amino-5-oxopentanoate <=> 5-Aminolevulinate. Reaction R02272 (hemL), as in step 3 of module M00121.
Step 3: 5-Aminolevulinate <=> Porphobilinogen. Reaction R00036 (hemB), as in step 4 of module M00121.
Step 4: Porphobilinogen <=> Hydroxymethylbilane. Reaction R00084 (hemC), as in step 5 of module M00121.
Step 5: Hydroxymethylbilane <=> Uroporphyrinogen III. Reaction R03165. No gene is listed for this step.
Step 6: Uroporphyrinogen III <=> Coproporphyrinogen III. Reaction R03197 (hemE), as in step 7 of module M00121.
Step 7: Coproporphyrinogen III <=> Coproporphyrin III. Coproporphyrinogen III + 3 Oxygen <=> Coproporphyrin III + 3 Hydrogen peroxide (R04178, EC 1.3.3.15). Catalysed by protoporphyrinogen/coproporphyrinogen III oxidase: KW076_06455.
Step 8: Coproporphyrin III <=> Fe-coproporphyrin III. Fe-coproporphyrin III + 2 H+ <=> Coproporphyrin III + Fe2+ (R11329, EC 4.99.1.9). Catalysed by protoporphyrin/coproporphyrin ferrochelatase: KW076_06465.
Step 9: Fe-coproporphyrin III <=> Heme. Reaction R11522. No gene is listed for this step.

Shikimate pathway, phosphoenolpyruvate + erythrose-4P => chorismate (module M00022, partly present)
Step 1: Phosphoenolpyruvate + D-Erythrose 4-phosphate <=> 2-Dehydro-3-deoxy-D-arabino-heptonate 7-phosphate. Phosphoenolpyruvate + D-Erythrose 4-phosphate + H2O <=> 2-Dehydro-3-deoxy-D-arabino-heptonate 7-phosphate + Orthophosphate (R01826, EC 2.5.1.54). Catalysed by 3-deoxy-7-phosphoheptulonate synthase: KW076_07135.
Step 2: 2-Dehydro-3-deoxy-D-arabino-heptonate 7-phosphate <=> 3-Dehydroquinate. 2-Dehydro-3-deoxy-D-arabino-heptonate 7-phosphate <=> 3-Dehydroquinate + Orthophosphate (R03083, EC 4.2.3.4). Catalysed by 3-dehydroquinate synthase: aroB (KW076_07725).
Step 3: 3-Dehydroquinate <=> 3-Dehydroshikimate. 3-Dehydroquinate <=> 3-Dehydroshikimate + H2O (R03084, EC 4.2.1.10). Catalysed by 3-dehydroquinate dehydratase II: aroQ (KW076_02940).
Step 4: 3-Dehydroshikimate <=> Shikimate. Reaction R02413. No gene is listed for this step.
Step 5: Shikimate <=> Shikimate 3-phosphate. ATP + Shikimate <=> ADP + Shikimate 3-phosphate (R02412, EC 2.7.1.71). Catalysed by shikimate kinase: KW076_07720.
Step 6: Shikimate 3-phosphate <=> 5-O-(1-Carboxyvinyl)-3-phosphoshikimate. Phosphoenolpyruvate + Shikimate 3-phosphate <=> Orthophosphate + 5-O-(1-Carboxyvinyl)-3-phosphoshikimate (R03460, EC 2.5.1.19). Catalysed by 3-phosphoshikimate 1-carboxyvinyltransferase: aroA (KW076_10425).
Step 7: 5-O-(1-Carboxyvinyl)-3-phosphoshikimate <=> Chorismate. 5-O-(1-Carboxyvinyl)-3-phosphoshikimate <=> Chorismate + Orthophosphate (R01714, EC 4.2.3.5). Catalysed by chorismate synthase: aroC (KW076_07715).

Tryptophan biosynthesis, chorismate => tryptophan (module M00023, partly present)
Step 1: Chorismate <=> Anthranilate. Chorismate + Ammonia <=> Anthranilate + Pyruvate + H2O (R00985, EC 4.1.3.27). Catalysed by anthranilate synthase component I: KW076_08560. Alternatively: Chorismate + L-Glutamine <=> Anthranilate + Pyruvate + L-Glutamate (R00986, EC 4.1.3.27). Catalysed by anthranilate synthase component I: KW076_08560.
Step 2: Anthranilate <=> N-(5-Phospho-D-ribosyl)anthranilate. N-(5-Phospho-D-ribosyl)anthranilate + Diphosphate <=> Anthranilate + 5-Phospho-alpha-D-ribose 1-diphosphate (R01073, EC 2.4.2.18). Catalysed by anthranilate phosphoribosyltransferase: trpD (KW076_07980).
Step 3: N-(5-Phospho-D-ribosyl)anthranilate <=> 1-(2-Carboxyphenylamino)-1-deoxy-D-ribulose 5-phosphate (R03509, EC 5.3.1.24). Catalysed by phosphoribosyl isomerase A: priA.
Step 4: 1-(2-Carboxyphenylamino)-1-deoxy-D-ribulose 5-phosphate <=> Indoleglycerol phosphate. 1-(2-Carboxyphenylamino)-1-deoxy-D-ribulose 5-phosphate <=> Indoleglycerol phosphate + CO2 + H2O (R03508, EC 4.1.1.48). Catalysed by indole-3-glycerol phosphate synthase: trpC (KW076_08545).
Step 5: Indoleglycerol phosphate <=> L-Tryptophan. L-Serine + Indoleglycerol phosphate <=> L-Tryptophan + D-Glyceraldehyde 3-phosphate + H2O (R02722, EC 4.2.1.20). Catalysed by tryptophan synthase alpha chain: trpA (KW076_08535); tryptophan synthase beta chain: trpB (KW076_02315), trpB (KW076_08540).

De novo pyrimidine biosynthesis, glutamine (+ PRPP) => UMP (module M00051, partly present)
Step 1: L-Glutamine <=> Carbamoyl phosphate. 2 ATP + L-Glutamine + HCO3- + H2O <=> 2 ADP + Orthophosphate + L-Glutamate + Carbamoyl phosphate (R00575, EC 6.3.5.5). Catalysed by carbamoyl-phosphate synthase large subunit: carB (KW076_07765); carbamoyl-phosphate synthase small subunit: carA (KW076_07760).
Step 2: Carbamoyl phosphate <=> N-Carbamoyl-L-aspartate. Carbamoyl phosphate + L-Aspartate <=> Orthophosphate + N-Carbamoyl-L-aspartate (R01397, EC 2.1.3.2). Catalysed by aspartate carbamoyltransferase catalytic subunit: KW076_07745.
Step 3: N-Carbamoyl-L-aspartate <=> (S)-Dihydroorotate. (S)-Dihydroorotate + H2O <=> N-Carbamoyl-L-aspartate (R01993, EC 3.5.2.3). Catalysed by dihydroorotase: KW076_07750.
Step 4: (S)-Dihydroorotate <=> Orotate. (S)-Dihydroorotate + Quinone <=> Orotate + Hydroquinone (R01868, EC 1.3.5.2). Catalysed by dihydroorotate dehydrogenase: KW076_07925.
Step 5: Orotate + 5-Phospho-alpha-D-ribose 1-diphosphate <=> Orotidine 5'-phosphate. Orotidine 5'-phosphate + Diphosphate <=> Orotate + 5-Phospho-alpha-D-ribose 1-diphosphate (R01870, EC 2.4.2.10). Catalysed by orotate phosphoribosyltransferase: pyrE (KW076_00900).
Step 6: Orotidine 5'-phosphate <=> UMP. Orotidine 5'-phosphate <=> UMP + CO2 (R00965, EC 4.1.1.23). Catalysed by orotidine-5'-phosphate decarboxylase: pyrF (KW076_07770).

Thiamine biosynthesis, prokaryotes, AIR (+ DXP/glycine) => TMP/TPP (module M00895, partly present)
Step 1: Sulfur-carrier protein <=> Adenylyl-[sulfur-carrier protein]. Reaction R07459. No gene is listed for this step.
Step 2: Adenylyl-[sulfur-carrier protein] <=> Thiocarboxy-[sulfur-carrier protein]. Reaction R07461. No gene is listed for this step.
Step 3: New starting compound: Glycine <=> Iminoglycine. Glycine + Oxygen <=> Iminoglycine + Hydrogen peroxide (R07463, EC 1.4.3.19). Catalysed by glycine oxidase: KW076_10305.
Step 4: 1-Deoxy-D-xylulose 5-phosphate + Iminoglycine + Thiocarboxy-[sulfur-carrier protein] <=> 2-[(2R,5Z)-2-Carboxy-4-methylthiazol-5(2H)-ylidene]ethyl phosphate. 1-Deoxy-D-xylulose 5-phosphate + Iminoglycine + Thiocarboxy-[sulfur-carrier protein] <=> 2-[(2R,5Z)-2-Carboxy-4-methylthiazol-5(2H)-ylidene]ethyl phosphate + Sulfur-carrier protein + 2 H2O (R10247, EC 2.8.1.10). Catalysed by thiazole synthase: KW076_10295.
Step 5: 2-[(2R,5Z)-2-Carboxy-4-methylthiazol-5(2H)-ylidene]ethyl phosphate <=> 2-(2-Carboxy-4-methylthiazol-5-yl)ethyl phosphate. Reaction R09977. No gene is listed for this step.
Step 6: New starting compound: Aminoimidazole ribotide <=> 4-Amino-2-methyl-5-(phosphooxymethyl)pyrimidine. Aminoimidazole ribotide + S-Adenosyl-L-methionine <=> 4-Amino-2-methyl-5-(phosphooxymethyl)pyrimidine + 5'-Deoxyadenosine + L-Methionine + Formate + CO (R03472, EC 4.1.99.17). Catalysed by phosphomethylpyrimidine synthase: thiC (KW076_10330).
Step 7: 4-Amino-2-methyl-5-(phosphooxymethyl)pyrimidine <=> 4-Amino-5-hydroxymethyl-2-methylpyrimidine diphosphate. ATP + 4-Amino-2-methyl-5-(phosphooxymethyl)pyrimidine <=> ADP + 4-Amino-5-hydroxymethyl-2-methylpyrimidine diphosphate (R04509, EC 2.7.4.7). Catalysed by hydroxymethylpyrimidine/phosphomethylpyrimidine kinase: KW076_10320.
Step 8: 4-Amino-5-hydroxymethyl-2-methylpyrimidine diphosphate + 2-(2-Carboxy-4-methylthiazol-5-yl)ethyl phosphate <=> Thiamin monophosphate. 4-Amino-5-hydroxymethyl-2-methylpyrimidine diphosphate + 2-(2-Carboxy-4-methylthiazol-5-yl)ethyl phosphate <=> Thiamin monophosphate + Diphosphate + CO2 (R10712, EC 2.5.1.3). Catalysed by thiamine-phosphate pyrophosphorylase: thiE (KW076_10310).
Step 9: Thiamin monophosphate <=> Thiamin diphosphate. Reaction R00617. No gene is listed for this step.

NAD biosynthesis, aspartate => quinolinate => NAD (module M00115, partly present)
Step 1: L-Aspartate <=> Iminoaspartate. Reaction R00481 or R07410 or R07407. No gene is listed for this step.
Step 2: Iminoaspartate <=> Quinolinate. Quinolinate + 2 H2O + Orthophosphate <=> Iminoaspartate + Glycerone phosphate (R04292, EC 2.5.1.72). Catalysed by quinolinate synthase: nadA (KW076_06225).
Step 3: Quinolinate <=> Nicotinate D-ribonucleotide. Nicotinate D-ribonucleotide + Diphosphate + CO2 <=> Quinolinate + 5-Phospho-alpha-D-ribose 1-diphosphate (R03348, EC 2.4.2.19). Catalysed by nicotinate-nucleotide pyrophosphorylase (carboxylating): nadC (KW076_06220).
Step 4: Nicotinate D-ribonucleotide <=> Deamino-NAD+. ATP + Nicotinate D-ribonucleotide <=> Diphosphate + Deamino-NAD+ (R03005, EC 2.7.7.18). Catalysed by nicotinate-nucleotide adenylyltransferase: nadD (KW076_09105).
Step 5: Deamino-NAD+ <=> NAD+. ATP + Deamino-NAD+ + Ammonia <=> AMP + Diphosphate + NAD+ (R00189, EC 6.3.1.5). Catalysed by NAD+ synthase: nadE (KW076_00910).

Pantothenate biosynthesis, valine/L-aspartate => pantothenate (module M00119, partly present)
Step 1: L-Valine <=> 3-Methyl-2-oxobutanoic acid. Reaction R01214 (KW076_09990), as in step 5 of module M00019.
Step 2: 3-Methyl-2-oxobutanoic acid <=> 2-Dehydropantoate. 5,10-Methylenetetrahydrofolate + 3-Methyl-2-oxobutanoic acid + H2O <=> Tetrahydrofolate + 2-Dehydropantoate (R01226, EC 2.1.2.11). Catalysed by 3-methyl-2-oxobutanoate hydroxymethyltransferase: panB (KW076_07295).
Step 3: 2-Dehydropantoate <=> (R)-Pantoate. Reaction R02472. No gene is listed for this step.
Step 4: New starting compound: L-Aspartate <=> beta-Alanine. L-Aspartate <=> beta-Alanine + CO2 (R00489, EC 4.1.1.11). Catalysed by aspartate 1-decarboxylase: KW076_03820.
Step 5: (R)-Pantoate + beta-Alanine <=> Pantothenate. ATP + (R)-Pantoate + beta-Alanine <=> AMP + Diphosphate + Pantothenate (R02473, EC 6.3.2.1). Catalysed by pantoate--beta-alanine ligase: panC (KW076_01235).

Trehalose biosynthesis, D-glucose-1P => trehalose (module M00565, partly present)
Step 1: D-Glucose 1-phosphate <=> ADP-glucose. ATP + D-Glucose 1-phosphate <=> Diphosphate + ADP-glucose (R00948, EC 2.7.7.27). Catalysed by glucose-1-phosphate adenylyltransferase: KW076_00240, glgC (KW076_08195).
Step 2: ADP-glucose <=> Amylose. Reaction R02421. No gene is listed for this step.
Step 3: Amylose <=> Starch. Reaction R02110. No gene is listed for this step.
Step 4: Starch <=> Maltodextrin. Starch + n H2O <=> (n+1) Maltodextrin (R11261, EC 3.2.1.68). Catalysed by isoamylase: glgX (KW076_05660).
Step 5: Maltodextrin <=> 1-alpha-D-[(1->4)-alpha-D-Glucosyl](n-1)-alpha-D-glucopyranoside (R01824, EC 5.4.99.15). Catalysed by (1->4)-alpha-D-glucan 1-alpha-D-glucosylmutase: treY (KW076_12410).
Step 6: 1-alpha-D-[(1->4)-alpha-D-Glucosyl](n-1)-alpha-D-glucopyranoside <=> alpha,alpha-Trehalose. 1-alpha-D-[(1->4)-alpha-D-Glucosyl](n-1)-alpha-D-glucopyranoside + H2O <=> alpha,alpha-Trehalose + Maltodextrin (R11256, EC 3.2.1.141). Catalysed by maltooligosyltrehalose trehalohydrolase: treZ (KW076_12405).

Fatty acid biosynthesis, initiation (module M00082, partly present)
Step 1: Acetyl-CoA <=> Malonyl-CoA. ATP + Acetyl-CoA + HCO3- <=> ADP + Orthophosphate + Malonyl-CoA (R00742, EC 6.4.1.2). Catalysed by acetyl-CoA/propionyl-CoA/long-chain acyl-CoA carboxylase, biotin carboxylase, biotin carboxyl carrier protein: KW076_04435, KW076_11455.
Step 2: Malonyl-CoA <=> Malonyl-[acyl-carrier protein]. Malonyl-CoA + Acyl-carrier protein <=> CoA + Malonyl-[acyl-carrier protein] (R01626, EC 2.3.1.39). Catalysed by [acyl-carrier-protein] S-malonyltransferase: KW076_09645.
Step 3: From the substrate of step 1: Acetyl-CoA <=> Acetyl-[acyl-carrier protein]. Reaction R01624. No gene is listed for this step.
Step 4: Acetyl-[acyl-carrier protein] + Malonyl-[acyl-carrier protein] <=> Acetoacetyl-[acp]. Acetyl-[acyl-carrier protein] + Malonyl-[acyl-carrier protein] <=> Acetoacetyl-[acp] + CO2 + Acyl-carrier protein (R04355, EC 2.3.1.179). Catalysed by 3-oxoacyl-[acyl-carrier-protein] synthase II: KW076_09660.
Alternative to steps 3-4: Acetyl-CoA + Malonyl-[acyl-carrier protein] <=> Acetoacetyl-[acp]. Acetyl-CoA + Malonyl-[acyl-carrier protein] <=> Acetoacetyl-[acp] + CoA + CO2 (R10707, EC 2.3.1.180). Catalysed by 3-oxoacyl-[acyl-carrier-protein] synthase III: KW076_09650.

Adenine ribonucleotide degradation, AMP => Urate (module M00958, partly present)
Step 1: AMP <=> IMP. Reaction R00181. No gene is listed for this step.
Step 2: IMP <=> Inosine. IMP + H2O <=> Inosine + Orthophosphate (R01126, EC 3.1.3.5). Catalysed by 5'-nucleotidase: KW076_00120.
Step 3: From the substrate of step 1: AMP <=> Adenosine. AMP + H2O <=> Adenosine + Orthophosphate (R00183, EC 3.1.3.5). Catalysed by 5'-nucleotidase: KW076_00120.
Step 4: Adenosine <=> Inosine. Adenosine + H2O <=> Inosine + Ammonia (R01560, EC 3.5.4.4). Catalysed by adenosine deaminase: KW076_11930; purine-nucleoside/S-methyl-5'-thioadenosine phosphorylase / adenosine deaminase: KW076_07235.
Step 5: Inosine <=> Hypoxanthine. Inosine + Orthophosphate <=> Hypoxanthine + alpha-D-Ribose 1-phosphate (R01863, EC 2.4.2.1). Catalysed by purine-nucleoside phosphorylase: KW076_11475; purine-nucleoside/S-methyl-5'-thioadenosine phosphorylase / adenosine deaminase: KW076_07235.
Step 6: Hypoxanthine <=> Xanthine. Reaction R01768 or R01769. No gene is listed for this step.
Step 7: Xanthine <=> Urate. Reaction R02103 or R02107. No gene is listed for this step.

Phenylalanine biosynthesis, chorismate => phenylpyruvate => phenylalanine (module M00024, partly present)
Step 1: Chorismate <=> Prephenate (R01715, EC 5.4.99.5). Catalysed by chorismate mutase: KW076_06690.
Step 2: Prephenate <=> Phenylpyruvate. Prephenate <=> Phenylpyruvate + H2O + CO2 (R01373, EC 4.2.1.51). Catalysed by prephenate dehydratase: pheA (KW076_01375).
Step 3: Phenylpyruvate <=> L-Phenylalanine. L-Phenylalanine + 2-Oxoglutarate <=> Phenylpyruvate + L-Glutamate (R00694, EC 2.6.1.1, 2.6.1.9). Catalysed by aspartate aminotransferase: KW076_05375; histidinol-phosphate aminotransferase: KW076_03905, KW076_10620.

Tyrosine biosynthesis, chorismate => HPP => tyrosine (module M00025, partly present)
Step 1: Chorismate <=> Prephenate. Reaction R01715 (KW076_06690), as in step 1 of module M00024.
Step 2: Prephenate <=> 3-(4-Hydroxyphenyl)pyruvate. Prephenate + NAD+ <=> 3-(4-Hydroxyphenyl)pyruvate + CO2 + NADH + H+ (R01728, EC 1.3.1.12). Catalysed by prephenate dehydrogenase: KW076_07050.
Step 3: 3-(4-Hydroxyphenyl)pyruvate <=> L-Tyrosine. L-Tyrosine + 2-Oxoglutarate <=> 3-(4-Hydroxyphenyl)pyruvate + L-Glutamate (R00734, EC 2.6.1.1, 2.6.1.9). Catalysed by aspartate aminotransferase: KW076_05375; histidinol-phosphate aminotransferase: KW076_03905, KW076_10620.

GABA (gamma-Aminobutyrate) shunt (module M00027, partly present)
Step 1: L-Glutamate <=> 4-Aminobutanoate. Reaction R00261. No gene is listed for this step.
Step 2: 4-Aminobutanoate <=> Succinate semialdehyde. 4-Aminobutanoate + 2-Oxoglutarate <=> Succinate semialdehyde + L-Glutamate (R01648, EC 2.6.1.19). Catalysed by 4-aminobutyrate aminotransferase / (S)-3-amino-2-methylpropionate transaminase / 5-aminovalerate transaminase: gabT (KW076_08845).
Step 3: Succinate semialdehyde <=> Succinate. Succinate semialdehyde + NAD+ + H2O <=> Succinate + NADH + H+ (R00713, EC 1.2.1.16). Catalysed by succinate-semialdehyde dehydrogenase / glutarate-semialdehyde dehydrogenase: KW076_10345, KW076_11725. Alternatively: Succinate semialdehyde + NADP+ + H2O <=> Succinate + NADPH + H+ (R00714, EC 1.2.1.16, 1.2.1.79). Catalysed by succinate-semialdehyde dehydrogenase / glutarate-semialdehyde dehydrogenase: KW076_10345, KW076_11725.

Methionine degradation (module M00035, partly present)
Step 1: L-Methionine <=> S-Adenosyl-L-methionine. Orthophosphate + Diphosphate + S-Adenosyl-L-methionine <=> ATP + L-Methionine + H2O (R00177, EC 2.5.1.6). Catalysed by S-adenosylmethionine synthetase: metK (KW076_07795).
Step 2: S-Adenosyl-L-methionine <=> S-Adenosyl-L-homocysteine. Reaction R04858. No gene is listed for this step.
Step 3: S-Adenosyl-L-homocysteine <=> L-Homocysteine. S-Adenosyl-L-homocysteine + H2O <=> Adenosine + L-Homocysteine (R00192, EC 3.13.2.1). Catalysed by adenosylhomocysteinase: ahcY (KW076_11755).
Step 4: L-Serine + L-Homocysteine <=> L-Cystathionine. Reaction R01290 (KW076_05220), as in step 1 of module M00338.

Pyrimidine ribonucleotide biosynthesis, UMP => UDP/UTP,CDP/CTP (module M00052, partly present)
Step 1: UMP <=> UDP. ATP + UMP <=> ADP + UDP (R00158, EC 2.7.4.22). Catalysed by uridylate kinase: pyrH (KW076_10890).
Step 2: UDP <=> UTP. ATP + UDP <=> ADP + UTP (R00156, EC 2.7.4.6). Catalysed by nucleoside-diphosphate kinase: ndk.
Step 3: UTP <=> CTP. Reaction R00571 or R00573. No gene is listed for this step.
Step 4: CTP <=> CDP. ATP + CDP <=> ADP + CTP (R00570, EC 2.7.4.6). Catalysed by nucleoside-diphosphate kinase: ndk.

Assimilatory sulfate reduction, sulfate => H2S (module M00176, partly present)
Step 1: Sulfate <=> Adenylyl sulfate. ATP + Sulfate <=> Diphosphate + Adenylyl sulfate (R00529, EC 2.7.7.4). Catalysed by sulfate adenylyltransferase subunit 1: KW076_09275; sulfate adenylyltransferase subunit 2: cysD (KW076_09280).
Step 2: Adenylyl sulfate <=> 3'-Phosphoadenylyl sulfate. Reaction R00509. No gene is listed for this step.
